1018_or_mb1_mdr_rdr_dp_mb2_lib_bz_fix (JorgeAEP/JorgeEspejel_MasterThesis): Fructose and mannose metabolism
Organism: an organism or community that the file does not name
7 reactions and 8 genes.
The model file names no subsystems; reactions are grouped by the subsystem or pathway that their identifiers have in BiGG, VMH, KEGG or MetaCyc, so a group may be only a fragment of its pathway.

- ATP + D-Galactose → ADP + H+ + D-Galactose 6-phosphate in the cytosol. A6PAG, no gene assigned.
- CTP + D-Fructose 6-phosphate → CDP + D-Fructose 1,6-bisphosphate + H+ in the cytosol. CD6P, encoded by ALHEKM_06015.
- D-Fructose 1-phosphate ⇌ Dihydroxyacetone phosphate + D-Glyceraldehyde in the cytosol. D Fructose 1 phosphate D glyceraldehyde 3 phosphate lyase (EC 4.1.2.13), encoded by ALHEKM_03861 or ALHEKM_04834 or ALHEKM_06119.
- D-Fructose 6-phosphate + ITP → D-Fructose 1,6-bisphosphate + H+ + IDP in the cytosol. ID6P, encoded by ALHEKM_06015.
- GTP + H+ + D-Mannose 1-phosphate → GDP-D-mannose + Diphosphate in the cytosol. Mannose 1 phosphate guanylyltransferase (EC 2.7.7.13), encoded by ALHEKM_02135 or ALHEKM_06479.
- Nicotinamide adenine dinucleotide + D-Sorbitol → D-Fructose + H+ + Nicotinamide adenine dinucleotide - reduced in the cytosol. D sorbitol dehydrogenase  D fructose producing (EC 1.1.1.14, 1.1.1.15), encoded by ALHEKM_00219 or ALHEKM_05122.
- D-Fructose 6-phosphate + UTP → D-Fructose 1,6-bisphosphate + H+ + UDP in the cytosol. UTP:D-fructose-6-phosphate 1-phosphotransferase EC:2.7.1.11, encoded by ALHEKM_06015.

Genes: ALHEKM_06015, ALHEKM_03861, ALHEKM_04834, ALHEKM_06119, ALHEKM_02135, ALHEKM_06479, ALHEKM_00219, ALHEKM_05122